De Novo Triacylglycerol Biosynthesis TG(14:0/20:0/20:3(5Z,8Z,11Z)) (SMP0072937, PW073953)

Organism: Bos taurus
Category: Metabolite Pathway / Metabolic
Propagated by homology from SMP0016314

Summary:
A triglyceride (TG, triacylglycerol, TAG, or triacylglyceride) is an ester derived from glycerol and three fatty acids. Triglycerides are the main constituents of body fat in humans and other animals, as well as vegetable fat. They are also present in the blood to enable the bidirectional transference of adipose fat and blood glucose from the liver, and are a major component of human skin oils (Wikipedia). De novo biosynthesis of triglycerides is also known as the phosphatidic acid pathway, and it is mainly associated with the liver and adipose tissue. All membrane-localized enzymes are coloured dark green in the image. First, dihydroxyacetone phosphate (or glycerone phosphate) from glycolysis is used by the cytosolic enzyme glycerol-3-phosphate dehydrogenase [NAD(+)] to synthesize sn-glycerol 3-phosphate. Second, the mitochondrial outer membrane enzyme glycerol-3-phosphate acyltransferase esterifies an acyl-group to the sn-1 position of sn-glycerol 3-phosphate to form 1-acyl-sn-glycerol 3-phosphate (lysophosphatidic acid or LPA). The next three steps are localized to the endoplasmic reticulum membrane. The enzyme 1-acyl-sn-glycerol-3-phosphate acyltransferase converts LPA into phosphatidic acid (1,2-diacyl-sn-glycerol 3-phosphate) by esterifying an acyl-group to the sn-2 position of the glycerol backbone. Next, magnesium-dependent phosphatidate phosphatase catalyzes the conversion of phosphatidic acid into diacylglycerol. Last, the enzyme diacylglycerol O-acyltransferase synthesizes triacylglycerol from diacylglycerol and a fatty acyl-CoA.

Proteins:
Glycerol-3-phosphate dehydrogenase [NAD(+)], cytoplasmic (GPD1, Q5EA88); Dihydroxyacetone phosphate acyltransferase (GNPAT, A4IF87); Lipin 1 (LPIN1, E1BPE8); Diacylglycerol O-acyltransferase 1 (DGAT1, Q8MK44); 1-acyl-sn-glycerol-3-phosphate acyltransferase alpha (AGPAT1, Q95JH2)

Metabolites:
Coenzyme A; DG(14:0/20:0/0:0); Dihydroxyacetone phosphate; Eicosanoyl-CoA; Glycerol 3-phosphate; Hydrogen Ion; LPA(14:0/0:0); Meadoyl-CoA; NAD; NADH; PA(14:0/20:0); Phosphate; TG(14:0/20:0/20:3(5Z,8Z,11Z)); Tetradecanoyl-CoA; Water

Steps:
1. NADH + Dihydroxyacetone phosphate + Hydrogen Ion => NAD + Glycerol 3-phosphate; enzyme: Glycerol-3-phosphate dehydrogenase [NAD(+)], cytoplasmic (GPD1)
2. Tetradecanoyl-CoA + Glycerol 3-phosphate => Coenzyme A + LPA(14:0/0:0); enzyme: Dihydroxyacetone phosphate acyltransferase (GNPAT)
3. Transport: LPA(14:0/0:0) [Mitochondrial Outer Membrane] => LPA(14:0/0:0) [Endoplasmic Reticulum Membrane]
4. Eicosanoyl-CoA + LPA(14:0/0:0) => Coenzyme A + PA(14:0/20:0); enzyme: 1-acyl-sn-glycerol-3-phosphate acyltransferase alpha (AGPAT1)
5. PA(14:0/20:0) + Water => DG(14:0/20:0/0:0) + Phosphate; enzyme: Lipin 1 (LPIN1)
6. DG(14:0/20:0/0:0) + Meadoyl-CoA => Coenzyme A + TG(14:0/20:0/20:3(5Z,8Z,11Z)); enzyme: Diacylglycerol O-acyltransferase 1 (DGAT1)

Linked pathways:
Glycolysis via Dihydroxyacetone phosphate

References:
PMID 8944226, PMID 16305752, PMID 11860120, PMID 19393038, PMID 11827942, PMID 12077321